reconB (resendislab/Modeling_Heterogeneity_Cancer_Metabolism_MICOM): Bile acid synthesis
Organism: Homo sapiens
5 reactions and 4 genes.

- NAD(1-) + 5beta-cholestane-3alpha,7alpha,26-triol <=> proton + NADH(2-) + 3alpha,7alpha-dihydroxy-5beta-cholestan-26-al in the mitochondrion. RE1804, encoded by CYP27A1. PMID 9660774.
- NAD(1-) + 5beta-cholestane-3alpha,7alpha,12alpha,26-tetrol <=> proton + NADH(2-) + 3alpha,7alpha,12alpha-trihydroxy-5beta-cholestan-26-al in the mitochondrion. RE2625, encoded by CYP27A1. PMID 9660774.
- water + propionyl-CoA(4-) <=> proton + coenzyme A(4-) + propionate in the cytoplasm. RE2649 (EC 3.1.2.2), encoded by ACOT1 or ACOT6 or BAAT. PMID 11013297.
- NADP(3-) + 5beta-cholestane-3alpha,7alpha,12alpha,26-tetrol => proton + NADPH(4-) + 3alpha,7alpha,12alpha-trihydroxy-5beta-cholestan-26-al in the mitochondrion. 5-beta-cholestane-3-alpha,7-alpha,12-alpha-triol 27-hydroxylase (EC 1.14.13.15), encoded by CYP27A1. from uniprot Russell - bile acid biosynthesis review paper in human recon citation db NJ
- proton + NADPH(4-) + dioxygen + 5beta-cholestane-3alpha,7alpha,26-triol => 2 water + NADP(3-) + 3alpha,7alpha-dihydroxy-5beta-cholestan-26-al in the mitochondrion. 5-beta-cytochrome P450, family 27, subfamily A, polypeptide 1 (EC 1.14.13.15), encoded by CYP27A1. from uniprot NJ

Genes: CYP27A1, ACOT1, ACOT6, BAAT